Cardiolipin Biosynthesis CL(a-15:0/16:0/i-18:0/i-18:0) (SMP0314844)

Organism: Mus musculus
Category: Metabolite Pathway / Metabolic

Description
Cardiolipin (CL) is an important component of the inner mitochondrial membrane where it constitutes about 20% of the total lipid composition. It is essential for the optimal function of numerous enzymes that are involved in mitochondrial energy metabolism (Wikipedia). Cardiolipin biosynthesis occurs mainly in the mitochondria, but there also exists an alternative synthesis route for CDP-diacylglycerol that takes place in the endoplasmic reticulum. This second route may supplement this pathway. All membrane-localized enzymes are coloured dark green in the image. First, dihydroxyacetone phosphate (or glycerone phosphate) from glycolysis is used by the cytosolic enzyme glycerol-3-phosphate dehydrogenase [NAD(+)] to synthesize sn-glycerol 3-phosphate. Second, the mitochondrial outer membrane enzyme glycerol-3-phosphate acyltransferase esterifies an acyl-group to the sn-1 position of sn-glycerol 3-phosphate to form 1-acyl-sn-glycerol 3-phosphate (lysophosphatidic acid or LPA). Third, the enzyme 1-acyl-sn-glycerol-3-phosphate acyltransferase converts LPA into phosphatidic acid (PA or 1,2-diacyl-sn-glycerol 3-phosphate) by esterifying an acyl-group to the sn-2 position of the glycerol backbone. PA is then transferred to the inner mitochondrial membrane to continue cardiolipin synthesis. Fourth, magnesium-dependent phosphatidate cytidylyltransferase catalyzes the conversion of PA into CDP-diacylglycerol. Fifth, CDP-diacylglycerol--glycerol-3-phosphate 3-phosphatidyltransferase synthesizes phosphatidylglycerophosphate (PGP). Sixth, phosphatidylglycerophosphatase and protein-tyrosine phosphatase dephosphorylates PGP to form phosphatidylglycerol (PG). Last, cardiolipin synthase catalyzes the synthesis of cardiolipin by transferring a phosphatidyl group from a second CDP-diacylglycerol to PG. It requires a divalent metal cation cofactor.

References
PMID 3027100, PMID 3755721, PMID 3015943, PMID 1721057, PMID 16682971, PMID 16141072